486.36 (emmamglass/PATHGENN): Pentose phosphate pathway
Organism: Neisseria lactamica
15 reactions and 14 genes.
The model file names no subsystems; reactions are grouped by the subsystem or pathway that their identifiers have in BiGG, VMH, KEGG or MetaCyc, so a group may be only a fragment of its pathway.
The model names genes by KEGG entries, such as pmr:PMI1528. These are probably homologs, not this organism's own genes.

1. Ribokinase (rxn33469_c), EC 2.7.1.15
   ATP + D-Ribose <-> ADP + ribose-5-phosphate + H+  (cytosol)
   Genes: pmr:PMI1528

2. 5-phosphoribose pyrophosphorylase (rxn38273_c), EC 2.7.6.1
   ATP + ribose-5-phosphate <-> AMP + H+ + PRPP  (cytosol)
   Genes: nmx:NMA510612_1214

3. 5-phosphoribose isomerase (rxn38284_c), EC 5.3.1.6
   ribose-5-phosphate <-> D-Ribulose5-phosphate  (cytosol)
   Genes: nms:NMBM01240355_1433

4. Phosphogluconate Dehydrogenase (Decarboxylating) (rxn38009_c), EC 1.1.1.351, 1.1.1.44
   NADP + 6-Phospho-D-gluconate <-> NADPH + CO2 + D-Ribulose5-phosphate  (cytosol)
   Genes: nla:NLA_20670

5. Erythrose-4-Phosphate Epimerase (rxn28146_c), EC 5.1.3.1
   D-Ribulose5-phosphate <-> D-Xylulose5-phosphate  (cytosol)
   Genes: nla:NLA_10500

6. Transketolase (rxn34273_c), EC 2.2.1.1
   D-Xylulose5-phosphate + alpha-D-Ribose 5-phosphate <-> Glyceraldehyde3-phosphate + Sedoheptulose7-phosphate  (cytosol)
   Genes: nla:NLA_8710

7. Transaldolase (rxn33318_c), EC 2.2.1.2
   Glyceraldehyde3-phosphate + Sedoheptulose7-phosphate <-> D-Erythrose4-phosphate + D-fructose-6-phosphate  (cytosol)
   Genes: nla:NLA_4120

8. D-Fructose 6-phosphate:D-glyceraldehyde-3-phosphate glycolaldehyde transferase (rxn27536_c), EC 2.2.1.1
   D-Xylulose5-phosphate + D-Erythrose4-phosphate <-> Glyceraldehyde3-phosphate + 6-O-phosphonato-beta-D-fructofuranose  (cytosol)
   Genes: nla:NLA_8710

9. 2-Dehydro-3-Deoxy-D-Gluconate-6-Phosphate D-Glyceraldehyde-3-Phosphate-Lyase (rxn03884_c), EC 4.1.2.-, 4.1.2.14
   2-Keto-3-deoxy-6-phosphogluconate <-> Pyruvate + Glyceraldehyde3-phosphate  (cytosol)
   Genes: nmq:NMBM04240196_0812

10. Deoxyribokinase (rxn01987_c), EC 2.7.1.15
   deoxyribose-5-phosphate + ADP + H+ <-> Thyminose + ATP  (cytosol)
   Genes: pmr:PMI1528

11. ATP:(R)-glycerate 2-phosphotransferase (rxn27876_c), EC 2.7.1.-, 2.7.1.165, 2.7.1.31
   Glycerate + ATP <-> 2-Phospho-D-glycerate + ADP + H+  (cytosol)
   Genes: tni:TVNIR_3182

12. Phosphoglucomutase (rxn34262_c), EC 5.4.2.2, 5.4.2.7
   Ribose 1-phosphate <-> alpha-D-Ribose 5-phosphate  (cytosol)
   Genes: nla:NLA_14390 or salx:SALLE_v1c03860

13. 6-phosphoglucose dehydrogenase (rxn38115_c), EC 1.1.1.49
   NADP + beta-D-Glucose 6-phosphate <-> 6-phospho-D-glucono-1-5-lactone + NADPH + H+  (cytosol)
   Genes: nla:NLA_9260

14. 6-Phosphogluconolactonase (rxn19018_c), EC 3.1.1.31
   H2O + 6-phospho-D-glucono-1-5-lactone <-> 6-Phospho-D-gluconate + H+  (cytosol)
   Genes: nla:NLA_9270

15. 6-Phospho-D-gluconate hydro-lyase(2-dehydro-3-deoxy-6-phospho-D-gluconate-forming) (rxn15296_c), EC 4.2.1.12
   6-Phospho-D-gluconate -> 2-Dehydro-3-deoxy-D-galactonate 6-phosphate + H2O  (cytosol)
   Genes: nla:NLA_9250